One subsystem of GCA_001077535.2 (dienerlab/2026_strain_course), a genome-scale metabolic model of an organism or community that the file does not name: 10 reactions and 5 genes.

- 2 S-Adenosyl-L-methionine + UroporphyrinogenIII ⇌ H+ + 2 S-Adenosyl-homocysteine + Precorrin 2 in the cytosol. S-Adenosyl-L-methionine:uroporphyrin-III C-methyltransferase (EC 2.1.1.107), encoded by CP011968_1_3338.
- S-Adenosyl-L-methionine + Cobalt-precorrin 3 ⇌ S-Adenosyl-homocysteine + Cobalt-precorrin 4 in the cytosol. precorrin-3B C17-methyltransferase (EC 2.1.1.272), no gene assigned.
- S-Adenosyl-L-methionine + UroporphyrinogenIII ⇌ H+ + S-Adenosyl-homocysteine + Precorrin 1 in the cytosol. S-adenosyl-L-methionine:uroporphyrinogen-III C-methyltransferase (EC 2.1.1.107), encoded by CP011968_1_3338.
- S-Adenosyl-L-methionine + Precorrin 1 ⇌ S-Adenosyl-homocysteine + Precorrin 2 in the cytosol. S-adenosyl-L-methionine:precorrin-1 C-methyltransferase (EC 2.1.1.107), encoded by CP011968_1_3338.
- S-Adenosyl-L-methionine + Cobalt-precorrin 5B ⇌ S-Adenosyl-homocysteine + Cobalt-precorrin 6 in the cytosol. S-adenosyl-L-methionine:cobalt-precorrin-5B (C1)-methyltransferase (EC 2.1.1.195), encoded by CP011968_1_3347.
- S-Adenosyl-L-methionine + Cobalt-precorrin 2 ⇌ S-Adenosyl-homocysteine + Cobalt-factor III in the cytosol. S-adenosyl-L-methionine:cobalt-factor-II C20-methyltransferase (EC 2.1.1.151), encoded by CP011968_1_3340.
- Precorrin 2 + Co2+ → 3 H+ + Cobalt-precorrin 2 in the cytosol. Cobaltochelatase (EC 4.99.1.3), encoded by CP011968_1_3340.
- S-Adenosyl-L-methionine + Cobalt-precorrin 2 → H+ + S-Adenosyl-homocysteine + Cobalt-precorrin 3 in the cytosol. Cobalt-precorrin-2 C(20)-methyltransferase (EC 2.1.1.151), encoded by CP011968_1_3340.
- 2 H2O + 2 ATP + 2 L-Glutamine + Cobyrinate → 2 Phosphate + 2 H+ + 2 ADP + 2 L-Glutamate + Cob(II)yrinate diamide in the cytosol. cobyrinate:L-glutamine amido-ligase (ADP-forming) (EC 6.3.5.11), encoded by CP011968_1_3352.
- H2O + Cobalt-precorrin 5 ⇌ H+ + Acetaldehyde + Cobalt-precorrin 5B in the cytosol. cobalt-precorrin 5A acylhydrolase (EC 3.7.1.12), encoded by CP011968_1_3343.

Subsystem: cob(II)yrinate a,c-diamide biosynthesis I (early cobalt insertion)